Path2Models BMID000000140274: Biosynthesis of ansamycins
Organism: Dehalococcoides sp. (strain VS)
1 reaction and 1 gene.
The model assigns no subsystems; reactions are grouped by the KEGG pathway of their KEGG reaction, so a group may be only a fragment of its pathway. Arrows are two-way because the pipeline did not curate directions.

1. sedoheptulose-7-phosphate:D-glyceraldehyde-3-phosphate glycolaldehydetransferase (MNXR60191_i), EC 2.2.1.-, 2.2.1.1
   sedoheptulose 7-phosphate(2-) + 1-deoxy-1-imino-D-erythrose 4-phosphate ⇌ 3-amino-3-deoxy-D-fructose 6-phosphate + D-ribose 5-phosphate  (intracellular)
   Genes: DhcVS_584